Pathway: Biosynthesis of various antibiotics - Burkholderia mallei NCTC 10229
KEGG pathway bml00998
Organism: Burkholderia mallei NCTC 10229 (Prokaryotes > Bacteria > Betaproteobacteria > Burkholderia)
Projected from a reference pathway through KEGG orthologs, so not all of it need apply to this organism.
Class: Metabolism > Biosynthesis of other secondary metabolites

Reactions:
- Anthraniloyl-CoA => 2-Methylquinolin-4-ol. Anthraniloyl-CoA + 2 Malonyl-CoA <=> 2-Methylquinolin-4-ol + 3 CO2 + 3 CoA (R12049, EC 2.3.1.-). Catalysed by acyl carrier protein: acpP (BMA10229_A2805), BMA10229_A1665.
- Phosphoenolpyruvate <=> 3-Phosphonopyruvate (R00661, EC 5.4.2.9). Catalysed by phosphoenolpyruvate phosphomutase: pepM (BMA10229_1051).
